102611.3 (emmamglass/PATHGENN): Riboflavin metabolism
Organism: Helicobacter pylori J166
8 reactions and 6 genes.
The model file names no subsystems; reactions are grouped by the subsystem or pathway that their identifiers have in BiGG, VMH, KEGG or MetaCyc, so a group may be only a fragment of its pathway.
The model names genes by KEGG entries, such as hph:HPLT_04050. These are probably homologs, not this organism's own genes.

- 3 H2O + GTP → 2,5-Diamino-6-(5'-phosphoribosylamino)-4-pyrimidineone + PPi + Formate + 3 H+ in the cytosol. GTP 7,8-8,9-dihydrolase (diphosphate-forming) (EC 3.5.4.25), encoded by hph:HPLT_04050 or hpi:hp908_0818.
- H2O + H+ + 2,5-Diamino-6-(5'-phosphoribosylamino)-4-pyrimidineone → 5-Amino-6--5-phosphoribosylaminouracil + NH3 in the cytosol. 2,5-Diamino-6-hydroxy-4-(5-phosphoribosylamino)-pyrimidine 2-aminohydrolase (EC 3.5.4.26), encoded by hpl:HPB8_24.
- 5-Amino-6--5-phosphoribitylaminouracil + NADP ⇌ NADPH + H+ + 5-Amino-6--5-phosphoribosylaminouracil in the cytosol. 5-Amino-6-(5-Phosphoribitylamino)Uracil:Nadp+ 1'-Oxidoreductase (EC 1.1.1.193), encoded by hpl:HPB8_24.
- D-Ribulose5-phosphate → Formate + H+ + 3-4-dihydroxy-2-butanone4-phosphate in the cytosol. 3,4-Dihydroxy-2-butanone 4-phosphate synthase (EC 4.1.99.12), encoded by hpi:hp908_0818.
- 3-4-dihydroxy-2-butanone4-phosphate + 4--1-D-Ribitylamino-5-aminouracil → 2 H2O + Phosphate + H+ + 6-7-Dimethyl-8--1-D-ribityllumazine in the cytosol. 5-amino-6-(D-ribitylamino)uracil butanedionetransferase (EC 2.5.1.78), encoded by hph:HPLT_00010.
- 2 6-7-Dimethyl-8--1-D-ribityllumazine + H+ → Riboflavin + 4--1-D-Ribitylamino-5-aminouracil in the cytosol. 6,7-Dimethyl-8-(1-D-ribityl)lumazine:6,7-dimethyl-8-(1-D-ribityl) (EC 2.5.1.9), encoded by hpm:HPSJM_08135.
- ATP + Riboflavin ⇌ FMN + ADP in the cytosol. ATP:riboflavin 5'-phosphotransferase (EC 2.7.1.26), encoded by hpj:jhp_0338.
- ATP + FMN → PPi + FAD in the cytosol. ATP:FMN adenylyltransferase (EC 2.7.7.2), encoded by hpj:jhp_0338.

Genes: hpm:HPSJM_08135, hph:HPLT_04050, hpi:hp908_0818, hph:HPLT_00010, hpj:jhp_0338, hpl:HPB8_24